Cardiolipin Biosynthesis CL(18:0/20:4(5Z,8Z,11Z,14Z)/20:4(8Z,11Z,14Z,17Z)/22:1(13Z)) (SMP0099315, PW100338)

Organism: Drosophila melanogaster
Category: Metabolite Pathway / Metabolic

Description:
Cardiolipin (CL) is an important component of the inner mitochondrial membrane where it constitutes about 20% of the total lipid composition. It is essential for the optimal function of numerous enzymes that are involved in mitochondrial energy metabolism (Wikipedia). Cardiolipin biosynthesis occurs mainly in the mitochondria, but there also exists an alternative synthesis route for CDP-diacylglycerol that takes place in the endoplasmic reticulum. This second route may supplement this pathway. All membrane-localized enzymes are coloured dark green in the image. First, dihydroxyacetone phosphate (or glycerone phosphate) from glycolysis is used by the cytosolic enzyme glycerol-3-phosphate dehydrogenase [NAD(+)] to synthesize sn-glycerol 3-phosphate. Second, the mitochondrial outer membrane enzyme glycerol-3-phosphate acyltransferase esterifies an acyl-group to the sn-1 position of sn-glycerol 3-phosphate to form 1-acyl-sn-glycerol 3-phosphate (lysophosphatidic acid or LPA). Third, the enzyme 1-acyl-sn-glycerol-3-phosphate acyltransferase converts LPA into phosphatidic acid (PA or 1,2-diacyl-sn-glycerol 3-phosphate) by esterifying an acyl-group to the sn-2 position of the glycerol backbone. PA is then transferred to the inner mitochondrial membrane to continue cardiolipin synthesis. Fourth, magnesium-dependent phosphatidate cytidylyltransferase catalyzes the conversion of PA into CDP-diacylglycerol. Fifth, CDP-diacylglycerol--glycerol-3-phosphate 3-phosphatidyltransferase synthesizes phosphatidylglycerophosphate (PGP). Sixth, phosphatidylglycerophosphatase and protein-tyrosine phosphatase dephosphorylates PGP to form phosphatidylglycerol (PG). Last, cardiolipin synthase catalyzes the synthesis of cardiolipin by transferring a phosphatidyl group from a second CDP-diacylglycerol to PG. It requires a divalent metal cation cofactor.

Steps:
1. NADH + Dihydroxyacetone phosphate + Hydrogen Ion => NAD + Glycerol 3-phosphate; catalyst: Glycerol-3-phosphate dehydrogenase [NAD(+)], cytoplasmic (Gpdh)
2. Stearoyl-CoA + Glycerol 3-phosphate => Coenzyme A + LPA(18:0/0:0); catalyst: BcDNA.GH07066 (mino)
3. LPA(18:0/0:0) + Arachidonyl-CoA => Coenzyme A + PA(18:0/20:4(5Z,8Z,11Z,14Z)); catalyst: 1-acyl-sn-glycerol-3-phosphate acyltransferase (Agpat1)
4. Transport: PA(18:0/20:4(5Z,8Z,11Z,14Z)) [Mitochondrial Outer Membrane] => PA(18:0/20:4(5Z,8Z,11Z,14Z)) [Mitochondrial Inner Membrane]
5. Cytidine triphosphate + PA(18:0/20:4(5Z,8Z,11Z,14Z)) => CDP-DG(18:0/20:4(5Z,8Z,11Z,14Z)) + Pyrophosphate; catalyst: Phosphatidate cytidylyltransferase (CdsA-RA); EC 2.7.7.41
6. CDP-DG(18:0/20:4(5Z,8Z,11Z,14Z)) + Glycerol 3-phosphate => PGP(18:0/20:4(5Z,8Z,11Z,14Z)) + Cytidine monophosphate; catalyst: CDP-diacylglycerol--glycerol-3-phosphate 3-phosphatidyltransferase (PL D); EC 2.7.8.5
7. PGP(18:0/20:4(5Z,8Z,11Z,14Z)) + Water => PG(18:0/20:4(5Z,8Z,11Z,14Z)) + Phosphate; catalyst: Phosphatidylglycerophosphatase and protein-tyrosine phosphatase 1 (PTPMT1)
8. CDP-DG(20:4(8Z,11Z,14Z,17Z)/22:1(13Z)) + PG(18:0/20:4(5Z,8Z,11Z,14Z)) => Cytidine monophosphate + CL(18:0/20:4(5Z,8Z,11Z,14Z)/20:4(8Z,11Z,14Z,17Z)/22:1(13Z)); catalyst: Probable cardiolipin synthase (CMP-forming) (CLS)

Linked pathways:
Glycolysis via Dihydroxyacetone phosphate

Proteins:
Phosphatidate cytidylyltransferase (CdsA-RA, B6IDT4); BcDNA.GH07066 (mino, Q9Y137); 1-acyl-sn-glycerol-3-phosphate acyltransferase (Agpat1, Q9VYJ4); Glycerol-3-phosphate dehydrogenase [NAD(+)], cytoplasmic (Gpdh, Q9VML0); CDP-diacylglycerol--glycerol-3-phosphate 3-phosphatidyltransferase (PL D, Q9VE36); Phosphatidylglycerophosphatase and protein-tyrosine phosphatase 1 (PTPMT1, Q9VCI6); Probable cardiolipin synthase (CMP-forming) (CLS, Q9VBN4)

Metabolites:
Arachidonyl-CoA; CDP-DG(18:0/20:4(5Z,8Z,11Z,14Z)); CDP-DG(20:4(8Z,11Z,14Z,17Z)/22:1(13Z)); CL(18:0/20:4(5Z,8Z,11Z,14Z)/20:4(8Z,11Z,14Z,17Z)/22:1(13Z)); Coenzyme A; Cytidine monophosphate; Cytidine triphosphate; Dihydroxyacetone phosphate; Glycerol 3-phosphate; Hydrogen Ion; LPA(18:0/0:0); NAD; NADH; PA(18:0/20:4(5Z,8Z,11Z,14Z)); PG(18:0/20:4(5Z,8Z,11Z,14Z)); PGP(18:0/20:4(5Z,8Z,11Z,14Z)); Phosphate; Pyrophosphate; Stearoyl-CoA; Water

References:
PMID 21676256, PMID 22409430, PMID 21985965, PMID 10731132, PMID 12537568, PMID 12537572